De Novo Triacylglycerol Biosynthesis TG(22:0/14:1(9Z)/20:3(5Z,8Z,11Z)) (SMP0019639, PW020514)

Organism: Homo sapiens
Category: Metabolic

Description
A triglyceride (TG, triacylglycerol, TAG, or triacylglyceride) is an ester derived from glycerol and three fatty acids. Triglycerides are the main constituents of body fat in humans and other animals, as well as vegetable fat. They are also present in the blood to enable the bidirectional transference of adipose fat and blood glucose from the liver, and are a major component of human skin oils. (Wikipedia) De novo biosynthesis of triglycerides is also known as the phosphatidic acid pathway, and it is mainly associated with the liver and adipose tissue. All membrane-localized enzymes are coloured dark green in the image. First, dihydroxyacetone phosphate (or glycerone phosphate) from glycolysis is used by the cytosolic enzyme glycerol-3-phosphate dehydrogenase [NAD(+)] to synthesize sn-glycerol 3-phosphate. Second, the mitochondrial outer membrane enzyme glycerol-3-phosphate acyltransferase esterifies an acyl-group to the sn-1 position of sn-glycerol 3-phosphate to form 1-acyl-sn-glycerol 3-phosphate (lysophosphatidic acid or LPA). The next three steps are localized to the endoplasmic reticulum membrane. The enzyme 1-acyl-sn-glycerol-3-phosphate acyltransferase converts LPA into phosphatidic acid (1,2-diacyl-sn-glycerol 3-phosphate) by esterifying an acyl-group to the sn-2 position of the glycerol backbone. Next, magnesium-dependent phosphatidate phosphatase catalyzes the conversion of phosphatidic acid into diacylglycerol. Last, the enzyme diacylglycerol O-acyltransferase synthesizes triacylglycerol from diacylglycerol and a fatty acyl-CoA.

Proteins
Glycerol-3-phosphate acyltransferase 1, mitochondrial (GPAM, Q9HCL2); Glycerol-3-phosphate dehydrogenase [NAD(+)], cytoplasmic (GPD1, P21695); 1-acyl-sn-glycerol-3-phosphate acyltransferase alpha (AGPAT1, Q99943); Diacylglycerol O-acyltransferase 1 (DGAT1, O75907); Phosphatidate phosphatase LPIN1 (LPIN1, Q14693)

Metabolites
Coenzyme A; DG(22:0/14:1(9Z)/0:0); Dihydroxyacetone phosphate; Docosanoyl-CoA; Glycerol 3-phosphate; Hydrogen Ion; LPA(22:0/0:0); Meadoyl-CoA; Myristoleoyl-CoA; NAD; NADH; PA(22:0/14:1(9Z)); Phosphate; TG(22:0/14:1(9Z)/20:3(5Z,8Z,11Z)); Water

Reactions
1. NADH + Dihydroxyacetone phosphate + Hydrogen Ion => NAD + Glycerol 3-phosphate; catalyst: Glycerol-3-phosphate dehydrogenase [NAD(+)], cytoplasmic (GPD1)
2. Docosanoyl-CoA + Glycerol 3-phosphate => Coenzyme A + LPA(22:0/0:0); catalyst: Glycerol-3-phosphate acyltransferase 1, mitochondrial (GPAM)
3. Myristoleoyl-CoA + LPA(22:0/0:0) => Coenzyme A + PA(22:0/14:1(9Z)); catalyst: 1-acyl-sn-glycerol-3-phosphate acyltransferase alpha (AGPAT1)
4. PA(22:0/14:1(9Z)) + Water => DG(22:0/14:1(9Z)/0:0) + Phosphate; catalyst: Phosphatidate phosphatase LPIN1 (LPIN1)
5. DG(22:0/14:1(9Z)/0:0) + Meadoyl-CoA => Coenzyme A + TG(22:0/14:1(9Z)/20:3(5Z,8Z,11Z)); catalyst: Diacylglycerol O-acyltransferase 1 (DGAT1)

Linked pathways
Glycolysis via Dihydroxyacetone phosphate

References
PMID 18238778, PMID 21873652, PMID 16214399, PMID 8944226, PMID 24549054, PMID 7772607, PMID 14702039, PMID 17974005